Arginine and proline metabolism in Enterococcus faecalis TX0855
Subsystem of AGORA2 Enterococcus faecalis TX0855, a genome-scale metabolic model of Enterococcus faecalis TX0855, version 2.01. It holds 24 reactions and 40 genes.

- 5-Deoxyadenosine + H2O -> 5-deoxyribose + Adenine in the cytosol. 5-deoxyadenosine nuclosidase, no gene assigned.
- S-Adenosyl-L-methionine + H+ -> S-Adenosylmethioninamine + CO2 in the cytosol. Adenosylmethionine Decarboxylase (EC 4.1.1.50), no gene assigned.
- agmatinium(2+) + H2O -> N-Carbamoylputrescine + Ammonium in the cytosol. Agmantine deiminase (EC 3.5.3.12), encoded by WP_002364800.1 or HMPREF9514_RS09910.
- L-arginine + H2O -> L-citrulline + Ammonium in the cytosol. Arginine deiminase (EC 3.5.3.6), encoded by (WP_002356129.1 or HMPREF9514_RS17230) or (WP_002356129.1 or HMPREF9514_RS17230).
- ATP + CO2 + Ammonium <-> ADP + Carbamoyl phosphate + 2 H+ in the cytosol. Carbamate kinase (EC 2.7.2.2), encoded by WP_002362589.1 or HMPREF9514_RS08185 or HMPREF9514_RS05525 or HMPREF9514_RS09915 or WP_002355590.1 or HMPREF9514_RS17240.
- N(2)-acetyl-L-ornithine + Carbamoyl phosphate -> N-Acetyl-L-citrulline + phosphate in the cytosol. N-acetylornithine carbamoyltransferase (EC 2.1.3.9), encoded by WP_010717601.1 or HMPREF9514_RS13075.
- 2-Oxoglutarate + erythro-4-hydroxy-L-glutamate(1-) -> 4-hydroxy-2-oxoglutarate(2-) + L-glutamate in the cytosol. L-Erythro-4-Hydroxyglutamate:2-Oxoglutarate Aminotransferase (EC 2.6.1.1), encoded by HMPREF9514_RS04785 or WP_002355768.1 or HMPREF9514_RS06725 or WP_002359774.1 or HMPREF9514_RS17285.
- 4-hydroxy-2-oxoglutarate(2-) <-> glyoxylate + Pyruvate in the cytosol. 2-dehydro-3-deoxy-phosphogluconate aldolase (EC 4.1.2.14), encoded by ((HMPREF9514_RS15085 or HMPREF9514_RS08360) and (HMPREF9514_RS08360 or WP_002370109.1 or HMPREF9514_RS15085)) or (HMPREF9514_RS08360 or WP_002370109.1 or HMPREF9514_RS15085).
- ATP + L-glutamate -> ADP + L-Glutamate 5-phosphate in the cytosol. glutamate 5-kinase (EC 2.7.2.11), encoded by 749511.3.2576.peg.
- L-Glutamate 5-phosphate + H+ + NADPH <-> L-Glutamate 5-semialdehyde + NADP+ + phosphate in the cytosol. Glutamate-5-semialdehyde dehydrogenase, reversible (EC 1.2.1.41), encoded by 749511.3.2575.peg.
- N(2)-acetyl-L-ornithine + L-glutamate <-> N-acetyl-L-glutamate(2-) + Ornithine in the cytosol. ornithine transacetylase (EC 2.3.1.35), encoded by 749511.3.2249_17.peg or 749511.3.363_17.peg.
- 4-Aminobutanoate + L-arginine <-> 4-Guanidinobutanoate + Ornithine in the cytosol. L-Arginine:glycine amidinotransferase, encoded by HMPREF9514_RS16535.
- 4-Guanidinobutanoate + H2O <-> 4-Aminobutanoate + Urea in the cytosol. 4-Guanidinobutanoate amidinohydrolase, encoded by HMPREF9514_RS08800 or HMPREF9514_RS08795 or HMPREF9514_RS08150 or HMPREF9514_RS08205.
- Ornithine -> Ammonium + L-proline in the cytosol. ornithine cyclodeaminase (EC 4.3.1.12), encoded by 749511.3.2642.peg.
- NADP+ + L-proline <-> 1-Pyrroline-5-carboxylate + 2 H+ + NADPH in the cytosol. L-ProlineNADP+ 5-oxidoreductase (EC 1.5.1.2), encoded by WP_002363318.1 or HMPREF9514_RS07095 or HMPREF9514_RS04980 or WP_002370432.1.
- NAD+ + L-proline -> 1-Pyrroline-5-carboxylate + 2 H+ + NADH in the cytosol. L-ProlineNAD+ 5-Oxidoreductase (EC 1.5.1.2, 1.5.99.8), encoded by WP_002370432.1 or WP_002363318.1 or HMPREF9514_RS07095 or HMPREF9514_RS04980.
- 2-Oxoglutarate + Ornithine -> L-Glutamate 5-semialdehyde + L-glutamate in the cytosol. ornithine transaminase (EC 2.6.1.13), no gene assigned.
- gamma-glutamyl-gamma-butyraldehyde + H2O + NADP+ <-> gamma-glutamyl-gamma aminobutyric acid + 2 H+ + NADPH in the cytosol. gamma-glutamyl-gamma aminobutyric acid dehydrogenase (EC 1.2.1.-), encoded by WP_002403231.1 or HMPREF9514_RS14655.
- gamma-glutamyl-gamma-butyraldehyde + H2O + NAD+ <-> gamma-glutamyl-gamma aminobutyric acid + 2 H+ + NADH in the cytosol. Gamma-glutamyl-gamma aminobutyric acid dehydrogenase, NAD (EC 1.2.1.-), encoded by WP_002403231.1 or HMPREF9514_RS14655.
- Glutathionylspermidine + H2O -> Reduced glutathione + Spermidine in the cytosol. Glutathionylspermidine amidase (EC 3.5.1.78), encoded by WP_002389547.1.
- Putrescine + Spermidine <-> trimethylenediaminium + Homospermidine in the cytosol. Spermidine:putrescine 4-aminobutyltransferase, encoded by WP_002403098.1 or WP_002370176.1.
- 2 Putrescine <-> Homospermidine + Ammonium in the cytosol. Putrescine:putrescine 4-aminobutyltransferase (ammonia-forming), encoded by WP_002403098.1 or WP_002370176.1.
- 5-Methylthioadenosine + H2O -> 5-Methylthio-D-ribose + Adenine in the cytosol. methylthioadenosine nucleosidase (EC 3.2.2.16), encoded by HMPREF9514_RS06070 and HMPREF9514_RS06070.
- 2 H2O + 2 H+ + N2-Succinyl-L-arginine -> CO2 + 2 Ammonium + N2-Succinyl-L-ornithine in the cytosol. Succinylarginine dihydrolase (EC 2.6.1.69), encoded by WP_002356129.1 or HMPREF9514_RS17230.